Cardiolipin Biosynthesis CL(18:0/22:5(4Z,7Z,10Z,13Z,16Z)/16:1(9Z)/22:5(7Z,10Z,13Z,16Z,19Z)) (SMP0078484, PW079500)

Organism: Bos taurus
Category: Metabolic

Summary:
Cardiolipin (CL) is an important component of the inner mitochondrial membrane where it constitutes about 20% of the total lipid composition. It is essential for the optimal function of numerous enzymes that are involved in mitochondrial energy metabolism. (Wikipedia) Cardiolipin biosynthesis occurs mainly in the mitochondria, but there also exists an alternative synthesis route for CDP-diacylglycerol that takes place in the endoplasmic reticulum. This second route may supplement this pathway. All membrane-localized enzymes are coloured dark green in the image. First, dihydroxyacetone phosphate (or glycerone phosphate) from glycolysis is used by the cytosolic enzyme glycerol-3-phosphate dehydrogenase [NAD(+)] to synthesize sn-glycerol 3-phosphate. Second, the mitochondrial outer membrane enzyme glycerol-3-phosphate acyltransferase esterifies an acyl-group to the sn-1 position of sn-glycerol 3-phosphate to form 1-acyl-sn-glycerol 3-phosphate (lysophosphatidic acid or LPA). Third, the enzyme 1-acyl-sn-glycerol-3-phosphate acyltransferase converts LPA into phosphatidic acid (PA or 1,2-diacyl-sn-glycerol 3-phosphate) by esterifying an acyl-group to the sn-2 position of the glycerol backbone. PA is then transferred to the inner mitochondrial membrane to continue cardiolipin synthesis. Fourth, magnesium-dependent phosphatidate cytidylyltransferase catalyzes the conversion of PA into CDP-diacylglycerol. Fifth, CDP-diacylglycerol--glycerol-3-phosphate 3-phosphatidyltransferase synthesizes phosphatidylglycerophosphate (PGP). Sixth, phosphatidylglycerophosphatase and protein-tyrosine phosphatase dephosphorylates PGP to form phosphatidylglycerol (PG). Last, cardiolipin synthase catalyzes the synthesis of cardiolipin by transferring a phosphatidyl group from a second CDP-diacylglycerol to PG. It requires a divalent metal cation cofactor.

Reactions and transport:
1. NADH + Dihydroxyacetone phosphate + Hydrogen Ion => NAD + Glycerol 3-phosphate; catalysed by Glycerol-3-phosphate dehydrogenase [NAD(+)], cytoplasmic (GPD1)
2. Stearoyl-CoA + Glycerol 3-phosphate => Coenzyme A + LPA(18:0/0:0); catalysed by Dihydroxyacetone phosphate acyltransferase (GNPAT)
3. Osbondoyl-CoA + LPA(18:0/0:0) => Coenzyme A + PA(18:0/22:5(4Z,7Z,10Z,13Z,16Z)); catalysed by 1-acyl-sn-glycerol-3-phosphate acyltransferase delta (AGPAT4)
4. Transport: PA(18:0/22:5(4Z,7Z,10Z,13Z,16Z)) [Mitochondrial Outer Membrane] => PA(18:0/22:5(4Z,7Z,10Z,13Z,16Z)) [Mitochondrial Inner Membrane]
5. Cytidine triphosphate + PA(18:0/22:5(4Z,7Z,10Z,13Z,16Z)) => CDP-DG(18:0/22:5(4Z,7Z,10Z,13Z,16Z)) + Pyrophosphate; catalysed by Phosphatidate cytidylyltransferase 2 (CDS2); EC 2.7.7.41
6. CDP-DG(18:0/22:5(4Z,7Z,10Z,13Z,16Z)) + Glycerol 3-phosphate => Cytidine monophosphate + PGP(18:0/22:5(4Z,7Z,10Z,13Z,16Z)); catalysed by CDP-diacylglycerol--glycerol-3-phosphate 3-phosphatidyltransferase, mitochondrial (PGS1); EC 2.7.8.5
7. Water + PGP(18:0/22:5(4Z,7Z,10Z,13Z,16Z)) => PG(18:0/22:5(4Z,7Z,10Z,13Z,16Z)) + Phosphate; catalysed by Protein tyrosine phosphatase, mitochondrial 1 (PTPMT1)
8. PG(18:0/22:5(4Z,7Z,10Z,13Z,16Z)) + CDP-DG(16:1(9Z)/22:5(7Z,10Z,13Z,16Z,19Z)) => Cytidine monophosphate + CL(18:0/22:5(4Z,7Z,10Z,13Z,16Z)/16:1(9Z)/22:5(7Z,10Z,13Z,16Z,19Z)); catalysed by CRLS1 protein (CRLS1)

Linked pathways:
Glycolysis via Dihydroxyacetone phosphate

Proteins:
Glycerol-3-phosphate dehydrogenase [NAD(+)], cytoplasmic (GPD1, Q5EA88); Phosphatidate cytidylyltransferase 2 (CDS2, A0JNC1); Dihydroxyacetone phosphate acyltransferase (GNPAT, A4IF87); CDP-diacylglycerol--glycerol-3-phosphate 3-phosphatidyltransferase, mitochondrial (PGS1, Q2KJ28); CRLS1 protein (CRLS1, A5PJS7); Protein tyrosine phosphatase, mitochondrial 1 (PTPMT1, Q2NKZ7); 1-acyl-sn-glycerol-3-phosphate acyltransferase delta (AGPAT4, Q5E9R2)

Metabolites:
CDP-DG(16:1(9Z)/22:5(7Z,10Z,13Z,16Z,19Z)); CDP-DG(18:0/22:5(4Z,7Z,10Z,13Z,16Z)); CL(18:0/22:5(4Z,7Z,10Z,13Z,16Z)/16:1(9Z)/22:5(7Z,10Z,13Z,16Z,19Z)); Coenzyme A; Cytidine monophosphate; Cytidine triphosphate; Dihydroxyacetone phosphate; Glycerol 3-phosphate; Hydrogen Ion; LPA(18:0/0:0); NAD; NADH; Osbondoyl-CoA; PA(18:0/22:5(4Z,7Z,10Z,13Z,16Z)); PG(18:0/22:5(4Z,7Z,10Z,13Z,16Z)); PGP(18:0/22:5(4Z,7Z,10Z,13Z,16Z)); Phosphate; Pyrophosphate; Stearoyl-CoA; Water